One subsystem of Clostridium difficile 630 (csbl/Jenior_CdifficileGENRE_2021), a genome-scale metabolic model of Clostridioides difficile 630: 7 reactions and 6 genes.
The model file names no subsystems; reactions are grouped by the subsystem or pathway that their identifiers have in BiGG, VMH, KEGG or MetaCyc, so a group may be only a fragment of its pathway.

1. ATP:thiamine diphosphotransferase, EC 2.7.6.2
   ATP + Thiamin ⇌ AMP + TPP + H+  (cytosol)
   Genes: 272563_._8_._peg_._2698

2. Thiamin hydrolase, EC 3.5.99.2
   H2O + Thiamin → H+ + Toxopyrimidine + 4-Methyl-5--2-hydroxyethyl-thiazole  (cytosol)
   Genes: 272563_._8_._peg_._1062

3. ATP:4-amino-5-hydroxymethyl-2-methylpyrimidine 5-phosphotransferase, EC 2.7.1.49
   ATP + Toxopyrimidine ⇌ ADP + H+ + 4-Amino-5-phosphomethyl-2-methylpyrimidine  (cytosol)
   Genes: 272563_._8_._peg_._1676

4. ATP:4-amino-2-methyl-5-phosphomethylpyrimidine phosphotransferase, EC 2.7.4.7
   ATP + H+ + 4-Amino-5-phosphomethyl-2-methylpyrimidine ⇌ ADP + 4-Amino-2-methyl-5-diphosphomethylpyrimidine  (cytosol)
   Genes: 272563_._8_._peg_._1676

5. 2-methyl-4-amino-5-hydroxymethylpyrimidine-diphosphate:4-methyl-5-(2-phosphoethyl)-thiazole 2-methyl-4-aminopyridine-5-methenyltransferase, EC 2.5.1.3
   4-Methyl-5--2-phosphoethyl-thiazole + 4-Amino-2-methyl-5-diphosphomethylpyrimidine ⇌ PPi + Thiamine phosphate  (cytosol)
   Genes: 272563_._8_._peg_._1678

6. ATP:4-methyl-5-(2-hydroxyethyl)-thiazole 2-phosphotransferase, EC 2.7.1.50
   ATP + 4-Methyl-5--2-hydroxyethyl-thiazole ⇌ ADP + H+ + 4-Methyl-5--2-phosphoethyl-thiazole  (cytosol)
   Genes: 272563_._8_._peg_._1677

7. 1-Deoxy-D-xylulose-5-phosphate pyruvate-lyase (carboxylating), EC 2.2.1.7
   Pyruvate + H+ + Glyceraldehyde3-phosphate → CO2 + 1-deoxy-D-xylulose5-phosphate  (cytosol)
   Genes: 272563_._8_._peg_._1266

Subsystem: Thiamine metabolism